Model Exported from COBRA Toolbox (emilpaulitz/PCM): Cysteine and methionine metabolism
Organism: an organism or community that the file does not name
48 reactions and 16 genes.

1. ATP:L-aspartate 4-phosphotransferase (R00480_EXP_1), EC 2.7.2.4
   Adenosine 5-triphosphate + Aspartate + 69.2518 prot_G00207 -> Adenosine 5-diphosphate + Aspartyl-4-phosphate  (chloroplast)
   Genes: ATAre_6_1G37750

2. L-Aspartate-4-semialdehyde:NADP+ oxidoreductase (phosphorylating) (reversible) (R02291_REV), EC 1.2.1.11
   NADPH + H+, proton + Aspartyl-4-phosphate + 0.44804 prot_standard -> NADP+ + Orthophosphate + Aspartate 4-semialdehyde  (chloroplast)

3. L-Homoserine:NAD+ oxidoreductase (reversible) (R01773_REV_EXP_1), EC 1.1.1.3
   NADH + H+, proton + Aspartate 4-semialdehyde + 0.156011 prot_G00207 -> Homoserine + NAD+  (chloroplast)
   Genes: ATAre_6_1G37750

4. H-Ser kinase (HSerK_h), EC 2.7.1.39
   Adenosine 5-triphosphate + Homoserine + 0.216857 prot_G00626 -> Adenosine 5-diphosphate + H+, proton + O-Phosphohomoserine  (chloroplast)
   Genes: ATAre_6_2G17270

5. L-Cysteine:2-oxoglutarate aminotransferase (R00895_EXP_1), EC 2.6.1.1
   alpha-Ketoglutarate, 2-Oxoglutarate + H+, proton + Cysteine + 0.0205439 prot_G00463 -> Glutamate + Mercaptopyruvate  (chloroplast)
   Genes: ATAre_6_2G21880

6. L-Cysteine:2-oxoglutarate aminotransferase (reversible) (R00895_REV_EXP_1), EC 2.6.1.1
   Glutamate + Mercaptopyruvate + 0.0205439 prot_G00463 -> alpha-Ketoglutarate, 2-Oxoglutarate + H+, proton + Cysteine  (chloroplast)
   Genes: ATAre_6_2G21880

7. L-Cysteine:2-oxoglutarate aminotransferase (R00895_EXP_2), EC 2.6.1.1
   alpha-Ketoglutarate, 2-Oxoglutarate + H+, proton + Cysteine + 0.0206248 prot_G00998 -> Glutamate + Mercaptopyruvate  (chloroplast)
   Genes: ATAre_6_4G38950

8. L-Cysteine:2-oxoglutarate aminotransferase (reversible) (R00895_REV_EXP_2), EC 2.6.1.1
   Glutamate + Mercaptopyruvate + 0.0206248 prot_G00998 -> alpha-Ketoglutarate, 2-Oxoglutarate + H+, proton + Cysteine  (chloroplast)
   Genes: ATAre_6_4G38950

9. 3-Phosphoserine:2-oxoglutarate aminotransferase (R04173_EXP_1), EC 2.6.1.52
   alpha-Ketoglutarate, 2-Oxoglutarate + O-Phosphoserine + 0.746726 prot_G00544 -> Glutamate + 3-Phosphohydroxypyruvate  (chloroplast)
   Genes: ATAre_6_2G17590

10. 3-Phosphoserine:2-oxoglutarate aminotransferase (reversible) (R04173_REV_EXP_1), EC 2.6.1.52
   Glutamate + 3-Phosphohydroxypyruvate + 0.746726 prot_G00544 -> alpha-Ketoglutarate, 2-Oxoglutarate + O-Phosphoserine  (chloroplast)
   Genes: ATAre_6_2G17590

11. 3-Phosphoserine:2-oxoglutarate aminotransferase (R04173_EXP_2), EC 2.6.1.52
   alpha-Ketoglutarate, 2-Oxoglutarate + O-Phosphoserine + 0.757722 prot_G01138 -> Glutamate + 3-Phosphohydroxypyruvate  (chloroplast)
   Genes: ATAre_6_4G42760

12. 3-Phosphoserine:2-oxoglutarate aminotransferase (reversible) (R04173_REV_EXP_2), EC 2.6.1.52
   Glutamate + 3-Phosphohydroxypyruvate + 0.757722 prot_G01138 -> alpha-Ketoglutarate, 2-Oxoglutarate + O-Phosphoserine  (chloroplast)
   Genes: ATAre_6_4G42760

13. O-phospho-L-serine:hydrogen-sulfide 2-amino-2-carboxyethyltransferase (R07274), EC 2.5.1.47
   H+, proton + O-Phosphoserine + Hydrosulfide + 0.0581953 prot_G00471 -> Orthophosphate + Cysteine  (chloroplast)
   Genes: ATAre_6_2G42500

14. CTH synthase (CTHS_h), EC 2.5.1.48
   Cysteine + O-Phosphohomoserine + 0.114183 prot_G00783 -> Orthophosphate + Cystathionine  (chloroplast)
   Genes: ATAre_6_3G10130

15. L-serine hydro-lyase (adding homocysteine; L-cystathionine-forming) (reversible) (R01290_REV), EC 4.2.1.22
   H2O, water + Cystathionine + 0.44804 prot_standard -> Homocysteine + Serine  (chloroplast)
   Note: Evidence and GPR from Uniprot or BRENDA

16. L-serine hydro-lyase (adding homocysteine; L-cystathionine-forming) (R01290), EC 4.2.1.22
   Homocysteine + Serine + 0.44804 prot_standard -> H2O, water + Cystathionine  (chloroplast)
   Note: Evidence and GPR from Uniprot or BRENDA

17. ATP:L-methionine S-adenosyltransferase (R00177), EC 2.5.1.6
   H2O, water + Adenosine 5-triphosphate + L-Methionine + 0.44804 prot_standard -> Orthophosphate + Diphosphate, Pyrophosphate + S-Adenosylmethionine  (chloroplast)
   Note: Evidence and GPR from Uniprot or BRENDA

18. S-adenosyl-L-homocysteine hydrolase (R00192), EC 3.13.2.1
   H2O, water + Adenosylhomocysteine + 0.44804 prot_standard -> Adenosine + Homocysteine  (chloroplast)
   Note: Evidence and GPR from Uniprot or BRENDA

19. 5-Methyltetrahydropteroyltri-L-glutamate:L-homocysteine S-methyltransferase (R04405), EC 2.1.1.14
   5-Methyltetrahydropteroyltri-L-glutamate + Homocysteine + 35.1426 prot_G01450 -> L-Methionine + Tetrahydropteroyltri-L-glutamate  (chloroplast)
   Genes: ATAre_6_5G28430

20. O-succinyl-L-homoserine succinate-lyase (deaminating; 2-oxobutanoate-forming) (R00999), EC 2.5.1.48
   H2O, water + O-Succinyl-L-homoserine + 0.44804 prot_standard -> Succinate + 2-Oxobutanoate + Ammonia  (chloroplast)
   Note: Imported from aragem model, gpr from Uniprot

21. O-succinyl-L-homoserine succinate-lyase (adding cysteine) (reversible) (R03260_REV), EC 2.5.1.48
   Succinate + Cystathionine + 0.44804 prot_standard -> Cysteine + O-Succinyl-L-homoserine  (chloroplast)
   Note: Imported from aragem model, gpr from Uniprot

22. cysteine racemase (R00903), EC 5.1.1.10
   Cysteine + 0.44804 prot_standard -> D-Cysteine  (chloroplast)
   Note: Evidence and GPR from Uniprot or BRENDA

23. D-cysteine sulfide-lyase (deaminating; pyruvate-forming) (R01874), EC 4.4.1.15
   H2O, water + D-Cysteine + 0.44804 prot_standard -> Pyruvate + H+, proton + Hydrosulfide + Ammonia  (chloroplast)
   Note: Imported from aragem model, gpr from Uniprot

24. O4-succinyl-L-homoserine:hydrogen sulfide S-(3-amino-3-carboxypropyl)transferase; (R01288), EC 2.5.1.48
   H+, proton + O-Succinyl-L-homoserine + Hydrosulfide + 0.44804 prot_standard -> Succinate + Homocysteine  (chloroplast)
   Note: Imported from aragem model, gpr from Uniprot

25. 3-Phospho-D-glycerate:NAD+ 2-oxidoreductase (reversible) (R01513_REV_EXP_1), EC 1.1.1.95
   NADH + H+, proton + 3-Phosphohydroxypyruvate + 0.00622726 prot_G00381 -> 3-Phosphoglycerate + NAD+  (chloroplast)
   Genes: ATAre_6_1G26360

26. 3-Phospho-D-glycerate:NAD+ 2-oxidoreductase (R01513_EXP_1), EC 1.1.1.95
   3-Phosphoglycerate + NAD+ + 0.103971 prot_G00381 -> NADH + H+, proton + 3-Phosphohydroxypyruvate  (chloroplast)
   Genes: ATAre_6_1G26360

27. 3-Phospho-D-glycerate:NAD+ 2-oxidoreductase (reversible) (R01513_REV_EXP_2), EC 1.1.1.95
   NADH + H+, proton + 3-Phosphohydroxypyruvate + 0.00581177 prot_G00875 -> 3-Phosphoglycerate + NAD+  (chloroplast)
   Genes: ATAre_6_3G28580

28. 3-Phospho-D-glycerate:NAD+ 2-oxidoreductase (R01513_EXP_2), EC 1.1.1.95
   3-Phosphoglycerate + NAD+ + 0.0970338 prot_G00875 -> NADH + H+, proton + 3-Phosphohydroxypyruvate  (chloroplast)
   Genes: ATAre_6_3G28580

29. 3-Phospho-D-glycerate:NAD+ 2-oxidoreductase (reversible) (R01513_REV_EXP_3), EC 1.1.1.95
   NADH + H+, proton + 3-Phosphohydroxypyruvate + 0.00591697 prot_G01031 -> 3-Phosphoglycerate + NAD+  (chloroplast)
   Genes: ATAre_6_4G41370

30. 3-Phospho-D-glycerate:NAD+ 2-oxidoreductase (R01513_EXP_3), EC 1.1.1.95
   3-Phosphoglycerate + NAD+ + 0.0987901 prot_G01031 -> NADH + H+, proton + 3-Phosphohydroxypyruvate  (chloroplast)
   Genes: ATAre_6_4G41370

31. L-Homoserine:NAD+ oxidoreductase (reversible) (R01773_REV_EXP_2), EC 1.1.1.3
   NADH + H+, proton + Aspartate 4-semialdehyde + 0.157261 prot_G01178 -> Homoserine + NAD+  (chloroplast)
   Genes: ATAre_6_4G27020

32. L-Homoserine:NAD+ oxidoreductase (R01773_EXP_1), EC 1.1.1.3
   Homoserine + NAD+ + 0.156011 prot_G00207 -> NADH + H+, proton + Aspartate 4-semialdehyde  (chloroplast)
   Genes: ATAre_6_1G37750

33. L-homoserine:NADP+ oxidoreductase (reversible) (R01775_REV_EXP_1), EC 1.1.1.3
   NADPH + H+, proton + Aspartate 4-semialdehyde + 0.156011 prot_G00207 -> NADP+ + Homoserine  (chloroplast)
   Genes: ATAre_6_1G37750

34. L-Homoserine:NAD+ oxidoreductase (R01773_EXP_2), EC 1.1.1.3
   Homoserine + NAD+ + 0.157261 prot_G01178 -> NADH + H+, proton + Aspartate 4-semialdehyde  (chloroplast)
   Genes: ATAre_6_4G27020

35. L-homoserine:NADP+ oxidoreductase (reversible) (R01775_REV_EXP_2), EC 1.1.1.3
   NADPH + H+, proton + Aspartate 4-semialdehyde + 0.157261 prot_G01178 -> NADP+ + Homoserine  (chloroplast)
   Genes: ATAre_6_4G27020

36. L-homoserine:NADP+ oxidoreductase (R01775_EXP_1), EC 1.1.1.3
   NADP+ + Homoserine + 0.156011 prot_G00207 -> NADPH + H+, proton + Aspartate 4-semialdehyde  (chloroplast)
   Genes: ATAre_6_1G37750

37. succinyl-CoA:L-homoserine O-succinyltransferase (R01777), EC 2.3.1.46
   H+, proton + Succinyl-CoA + Homoserine + 0.44804 prot_standard -> O-Succinyl-L-homoserine + CoA  (chloroplast)

38. succinyl-CoA:L-homoserine O-succinyltransferase (reversible) (R01777_REV), EC 2.3.1.46
   O-Succinyl-L-homoserine + CoA + 0.44804 prot_standard -> H+, proton + Succinyl-CoA + Homoserine  (chloroplast)

39. L-homoserine:NADP+ oxidoreductase (R01775_EXP_2), EC 1.1.1.3
   NADP+ + Homoserine + 0.157261 prot_G01178 -> NADPH + H+, proton + Aspartate 4-semialdehyde  (chloroplast)
   Genes: ATAre_6_4G27020

40. L-Aspartate-4-semialdehyde:NADP+ oxidoreductase (phosphorylating) (R02291), EC 1.2.1.11
   NADP+ + Orthophosphate + Aspartate 4-semialdehyde + 0.44804 prot_standard -> NADPH + H+, proton + Aspartyl-4-phosphate  (chloroplast)

41. O-succinyl-L-homoserine succinate-lyase (adding cysteine) (R03260), EC 2.5.1.48
   Cysteine + O-Succinyl-L-homoserine + 0.44804 prot_standard -> Succinate + Cystathionine  (chloroplast)
   Note: Imported from aragem model, gpr from Uniprot

42. O3-acetyl-L-serine:hydrogen-sulfide 2-amino-2-carboxyethyltransferase; (R00897), EC 2.5.1.47
   O-Acetyl-L-serine + Hydrosulfide + 0.0413889 prot_G00471 -> Acetate + Cysteine  (chloroplast)
   Genes: ATAre_6_2G42500

43. L-serine hydro-lyase (R00590), EC 4.3.1.17
   Serine + 0.44804 prot_standard -> H2O, water + Dehydroalanine  (chloroplast)
   Note: Evidence and GPR from Uniprot or BRENDA

44. 3-mercaptopyruvate:sulfide sulfurtransferase (R03105), EC 2.8.1.2
   Thioredoxin + Mercaptopyruvate + 0.44804 prot_standard -> Pyruvate + 2 H+, proton + Thioredoxin disulfide + Hydrosulfide  (chloroplast)
   Note: Evidence and GPR from Uniprot or BRENDA

45. ATP:L-aspartate 4-phosphotransferase (R00480_EXP_2), EC 2.7.2.4
   Adenosine 5-triphosphate + Aspartate + 42.631 prot_G00918 -> Adenosine 5-diphosphate + Aspartyl-4-phosphate  (chloroplast)
   Genes: ATAre_6_3G11070

46. ATP:L-aspartate 4-phosphotransferase (R00480_EXP_3), EC 2.7.2.4
   Adenosine 5-triphosphate + Aspartate + 69.8065 prot_G01178 -> Adenosine 5-diphosphate + Aspartyl-4-phosphate  (chloroplast)
   Genes: ATAre_6_4G27020

47. ATP:L-aspartate 4-phosphotransferase (R00480_EXP_4), EC 2.7.2.4
   Adenosine 5-triphosphate + Aspartate + 43.3825 prot_G01360 -> Adenosine 5-diphosphate + Aspartyl-4-phosphate  (chloroplast)
   Genes: ATAre_6_5G21100

48. O-acetyl-L-serine:thiosulfate 2-amino-2-carboxyethyltransferase (R03132), EC 2.5.1.144
   Thiosulfate + O-Acetyl-L-serine + 1.8657 prot_O22682 -> Acetate + H+, proton + S-Sulfo-L-cysteine  (chloroplast)
   Genes: At3g03630
   Note: Imported from aragem model, gpr from Uniprot